AGORA2 Escherichia coli 97 0010: Drug metabolism (part 1 of 2)
Organism: Escherichia coli 97 0010
184 reactions and 5 genes.

- 1-hydroxy S-ibuprofen-glucuronide + H2O -> 1-hydroxy S-ibuprofen + D-glucuronate + H+ in the cytosol. 1-hydroxy S-ibuprofen beta-glucuronidase, encoded by 1005419.3.2133_56.peg or 1005419.3.2134_56.peg.
- 1-OH-midazolam-glucuronide + H2O -> 1-OH-midazolam + D-glucuronate in the cytosol. 1-OH-midazolam-glucuronide beta-glucuronidase, encoded by 1005419.3.2133_56.peg or 1005419.3.2134_56.peg.
- 2-hydroxy-atorvastatin-acyl-glucuronide + H2O -> 2-hydroxy-atorvastatin-acid / ortho-hydroxy-atorvastatin acid + D-glucuronate + H+ in the cytosol. 2-hydroxy-atorvastatin-acyl-glucuronide beta-glucuronidase, encoded by 1005419.3.2133_56.peg or 1005419.3.2134_56.peg.
- 2-hydroxy-atorvastatin-lactone-glucuronide + H2O -> 2-hydroxy-atorvastatin-lactone / ortho-hydroxy-atorvastatin lactone + D-glucuronate in the cytosol. 2-hydroxy-atorvastatin-lactone-glucuronide beta-glucuronidase, encoded by 1005419.3.2133_56.peg or 1005419.3.2134_56.peg.
- 2-hydroxy S-ibuprofen-glucuronide + H2O -> 2-hydroxy-S-ibuprofen + D-glucuronate + H+ in the cytosol. 2-hydroxy-S-ibuprofen beta-glucuronidase, encoded by 1005419.3.2133_56.peg or 1005419.3.2134_56.peg.
- 2-Hydroxy Carbamazepine Glucuronide + H2O -> 2-Hydroxycarbamazepine + D-glucuronate in the cytosol. 2-Hydroxy Carbamazepine Glucuronide beta-glucuronidase, encoded by 1005419.3.2133_56.peg or 1005419.3.2134_56.peg.
- 2-Hydroxymetronidazole Glucuronide + H2O -> 2-Hydroxymetronidazole + D-glucuronate in the cytosol. 2-Hydroxymetronidazole Glucuronide beta-glucuronidase, encoded by 1005419.3.2133_56.peg or 1005419.3.2134_56.peg.
- 3-hydroxy S-ibuprofen-glucuronide + H2O -> 3-hydroxy S-ibuprofen + D-glucuronate + H+ in the cytosol. 3-hydroxy S-ibuprofen beta-glucuronidase, encoded by 1005419.3.2133_56.peg or 1005419.3.2134_56.peg.
- 3-Hydroxy Carbamazepine Glucuronide + H2O -> 3-Hydroxycarbamazepine + D-glucuronate in the cytosol. 3-Hydroxy Carbamazepine Glucuronide beta-glucuronidase, encoded by 1005419.3.2133_56.peg or 1005419.3.2134_56.peg.
- 3-Hydroxydesloratadine Glucuronide + H2O -> 3-Hydroxydesloratadine + D-glucuronate in the cytosol. 3-Hydroxydesloratadine Glucuronide beta-glucuronidase, encoded by 1005419.3.2133_56.peg or 1005419.3.2134_56.peg.
- 3-Hydroxy N-Desethylamiodarone Glucuronide (3-Hydroxy_MDEA_Glc) (M15) + H2O -> 3-Hydroxy N-Desethylamiodarone (3-Hydroxy_MDEA) (M8) + D-glucuronate in the cytosol. 3-Hydroxy N-Desethylamiodarone Glucuronide (3-Hydroxy_MDEA_Glc) (M15) beta-glucuronidase, encoded by 1005419.3.2133_56.peg or 1005419.3.2134_56.peg.
- 3-Hydroxymorphinan O-Glucuronide + H2O -> 3-Hydroxymorphinan + D-glucuronate in the cytosol. 3-Hydroxymorphinan O-Glucuronide beta-glucuronidase, encoded by 1005419.3.2133_56.peg or 1005419.3.2134_56.peg.
- 4-Dehydroxytempol 1-O-Glucuronide + H2O -> 4-Dehydroxytempol + D-glucuronate + H+ in the cytosol. 4-Dehydroxytempol 1-O-Glucuronide beta-glucuronidase, encoded by 1005419.3.2133_56.peg or 1005419.3.2134_56.peg.
- 4-OH-midazolam-glucuronide + H2O -> 4-OH-midazolam + D-glucuronate in the cytosol. 4-OH-midazolam-glucuronide beta-glucuronidase, encoded by 1005419.3.2133_56.peg or 1005419.3.2134_56.peg.
- 4-Hydroxydiclofenac Glucuronide + H2O -> 4-Hydroxydiclofenac + D-glucuronate + H+ in the cytosol. 4-Hydroxydiclofenac Glucuronide beta-glucuronidase, encoded by 1005419.3.2133_56.peg or 1005419.3.2134_56.peg.
- 4-Hydroxybenzyl Ketoprofen Glucuronide + H2O -> 4-Hydroxybenzyl Ketoprofen + D-glucuronate + H+ in the cytosol. 4-Hydroxybenzyl Ketoprofen Glucuronide beta-glucuronidase, encoded by 1005419.3.2133_56.peg or 1005419.3.2134_56.peg.
- 4-Hydroxy Levamisole Glucuronide + H2O -> 4-Hydroxy Levamisole (M1) + D-glucuronate in the cytosol. 4-Hydroxy Levamisole Glucuronide beta-glucuronidase, encoded by 1005419.3.2133_56.peg or 1005419.3.2134_56.peg.
- 4-Hydroxymethamphetamine Glucuronide + H2O -> 4-Hydroxymethamphetamine + D-glucuronate + H+ in the cytosol. 4-Hydroxymethamphetamine Glucuronide beta-glucuronidase, encoded by 1005419.3.2133_56.peg or 1005419.3.2134_56.peg.
- 4-Hydroxypropranolol Glucuronide + H2O -> 4-Hydroxypropanolol + D-glucuronate in the cytosol. 4-Hydroxypropranolol Glucuronide beta-glucuronidase, encoded by 1005419.3.2133_56.peg or 1005419.3.2134_56.peg.
- 4-Hydroxy Triazolam Glucuronide + H2O -> 4-Hydroxytriazolam + D-glucuronate in the cytosol. 4-Hydroxy Triazolam Glucuronide beta-glucuronidase, encoded by 1005419.3.2133_56.peg or 1005419.3.2134_56.peg.
- 4-Hydroxyvoriconazole Glucuronide + H2O -> 4-Hydroxyvoriconazole + D-glucuronate + H+ in the cytosol. 4-Hydroxyvoriconazole Glucuronide beta-glucuronidase, encoded by 1005419.3.2133_56.peg or 1005419.3.2134_56.peg.
- 5-hydroxy-fluvastatin-glucuronide + H2O -> 5-hydroxy-fluvastatin + D-glucuronate in the cytosol. 5-hydroxy-fluvastatin-glucuronide beta-glucuronidase, encoded by 1005419.3.2133_56.peg or 1005419.3.2134_56.peg.
- 5-Hydroxy-Sulfapyridine-O-Glucuronide + H2O -> 5-Hydroxy-Sulfapyridine + D-glucuronate + H+ in the cytosol. 5-Hydroxy-Sulfapyridine-O-Glucuronide beta-glucuronidase, encoded by 1005419.3.2133_56.peg or 1005419.3.2134_56.peg.
- 6-beta-OH-gliclazide-glucuronide + H2O -> 6-beta-OH-gliclazide + D-glucuronate in the cytosol. 6-beta-OH-gliclazide-glucuronide beta-glucuronidase, encoded by 1005419.3.2133_56.peg or 1005419.3.2134_56.peg.
- 6-hydroxy-fluvastatin-glucuronide + H2O -> 6-hydroxy-fluvastatin + D-glucuronate in the cytosol. 6-hydroxy-fluvastatin-glucuronide beta-glucuronidase, encoded by 1005419.3.2133_56.peg or 1005419.3.2134_56.peg.
- 7-beta-OH-gliclazide-glucuronide + H2O -> 7-beta-OH-gliclazide + D-glucuronate in the cytosol. 7-beta-OH-gliclazide beta-glucuronidase, encoded by 1005419.3.2133_56.peg or 1005419.3.2134_56.peg.
- 7-hydroxy-Efavirenz Glucuronide + H2O -> 7-hydroxy-Efavirenz + D-glucuronate + H+ in the cytosol. 7-hydroxy-Efavirenz Glucuronide beta-glucuronidase, encoded by 1005419.3.2133_56.peg or 1005419.3.2134_56.peg.
- 8,14-Dihydroxyefavirenz Glucuronide + H2O -> 8,14-Dihydroxyefavirenz + D-glucuronate + H+ in the cytosol. 8 14-Dihydroxyefavirenz Glucuronide beta-glucuronidase, encoded by 1005419.3.2133_56.peg or 1005419.3.2134_56.peg.
- 8-hydroxy-Efavirenz Glucuronide + H2O -> 8-hydroxy-Efavirenz + D-glucuronate + H+ in the cytosol. 8-hydroxy-Efavirenz Glucuronide beta-glucuronidase, encoded by 1005419.3.2133_56.peg or 1005419.3.2134_56.peg.
- 5-Aminosalicylic Acid (Mesalamine) + Acetyl-CoA -> N-Acetyl-5-Aminosalicylic Acid + CoA in the cytosol. 5-aminosalicylic acid acetylation, encoded by 1005419.3.1946_48.peg or 1005419.3.1947_48.peg.
- Acetaminophen glucuronide + H2O -> acetaminophen/ paracetamol + D-glucuronate in the cytosol. Acetaminophen glucuronide beta-glucuronidase, encoded by 1005419.3.2133_56.peg or 1005419.3.2134_56.peg.
- Acetaminophen Glucuronide + H2O -> acetaminophen/ paracetamol + D-glucuronate in the cytosol. Acetaminophen Glucuronide beta-glucuronidase, encoded by 1005419.3.2133_56.peg or 1005419.3.2134_56.peg.
- Acetyl 4-Aminobenzoylglycine Glucuronide + H2O -> Acetyl 4-Aminobenzoylglycine + D-glucuronate in the cytosol. Acetyl 4-Aminobenzoylglycine Glucuronide beta-glucuronidase, encoded by 1005419.3.2133_56.peg or 1005419.3.2134_56.peg.
- O2 [periplasm] + R788 (Fostamatinib) [periplasm] -> CO2 [periplasm] + H+ [cytosol] + phosphate [cytosol] + R406 [periplasm]. Glycerone Phosphate Phosphohydrolase (Fostamatinib), periplasmatic, no gene assigned.
- 4-Hydroxyalprazolam Glucuronide + H2O -> 4-Hydroxyalprazolam + D-glucuronate in the cytosol. 4-Hydroxyalprazolam Glucuronide beta-glucuronidase, encoded by 1005419.3.2133_56.peg or 1005419.3.2134_56.peg.
- Alpha-Hydroxyalprazolam Glucuronide + H2O -> Alpha-Hydroxyalprazolam + D-glucuronate in the cytosol. Alpha-Hydroxyalprazolam Glucuronide beta-glucuronidase, encoded by 1005419.3.2133_56.peg or 1005419.3.2134_56.peg.
- Desmethylalfentanil Glucuronide (AM14 Glucuronide) + H2O -> Desmethylalfentanil (AM14) + D-glucuronate + H+ in the cytosol. Desmethylalfentanil Glucuronide (AM14 Glucuronide) beta-glucuronidase, encoded by 1005419.3.2133_56.peg or 1005419.3.2134_56.peg.
- AM1c-glucuronide (cyclosporine) + H2O -> AM1c (cyclosporine) + D-glucuronate in the cytosol. AM1c-glucuronide (cyclosporine) beta-glucuronidase, encoded by 1005419.3.2133_56.peg or 1005419.3.2134_56.peg.
- N-(4-Hydroxyphenyl)Propanamide Glucuronide (AM5 Glucuronide) + H2O -> N-(4-Hydroxyphenyl)Propanamide (AM5) + D-glucuronate + H+ in the cytosol. N-(4-Hydroxyphenyl)Propanamide Glucuronide (AM5 Glucuronide) beta-glucuronidase, encoded by 1005419.3.2133_56.peg or 1005419.3.2134_56.peg.
- Desmethylnoralfentanil Glucuronide (AM6 Glucuronide) + H2O -> Desmethylnoralfentanil (AM6) + D-glucuronate + H+ in the cytosol. Desmethylnoralfentanil Glucuronide (AM6 Glucuronide) beta-glucuronidase, encoded by 1005419.3.2133_56.peg or 1005419.3.2134_56.peg.
- Carboxylamiodarone Glucuronide (M19) + H2O -> Carboxylamiodarone (M12) + D-glucuronate + H+ in the cytosol. Carboxylamiodarone Glucuronide (M19) beta-glucuronidase, encoded by 1005419.3.2133_56.peg or 1005419.3.2134_56.peg.
- Amiodarone Glucuronide (M16) + H2O -> Amiodarone + D-glucuronate + H+ in the cytosol. Amiodarone Glucuronide (M16) beta-glucuronidase, encoded by 1005419.3.2133_56.peg or 1005419.3.2134_56.peg.
- Amantadine M6 Glucuronide + H2O -> Oxidation Product Of M3 M6 + D-glucuronate in the cytosol. Amantadine M6 Glucuronide beta-glucuronidase, encoded by 1005419.3.2133_56.peg or 1005419.3.2134_56.peg.
- 4-Aminobenzoylglycine Glucuronide + H2O -> 4-Aminobenzoylglycine + D-glucuronate in the cytosol. 4-Aminobenzoylglycine Glucuronide beta-glucuronidase, encoded by 1005419.3.2133_56.peg or 1005419.3.2134_56.peg.
- atorvastatin-acyl-glucuronide / G2 -> atorvastatin-lactone + D-glucuronate in the cytosol. atorvastatin-acyl-glucuronide / G2 beta-glucuronidase, encoded by 1005419.3.2133_56.peg or 1005419.3.2134_56.peg.
- atorvastatin-ether-glucuronide -G1 + 2 H2O -> atorvastatin-acid + 2 D-glucuronate in the cytosol. atorvastatin-ether-glucuronide -G1 beta-glucuronidase, encoded by 1005419.3.2133_56.peg or 1005419.3.2134_56.peg.
- atorvastatin-lactone-ether-glucuronide / G3 + H2O -> atorvastatin-lactone + D-glucuronate in the cytosol. atorvastatin-lactone-ether-glucuronide / G3 beta-glucuronidase, encoded by 1005419.3.2133_56.peg or 1005419.3.2134_56.peg.
- Bis-(P-Hydroxy-Phenyl)-Pyridyl-2-Methane Glucuronide + H2O -> (Bis-(P-Hydroxyphenyl)-Pyridyl-2-Methane + D-glucuronate + H+ in the cytosol. Bis-(P-Hydroxy-Phenyl)-Pyridyl-2-Methane Glucuronide beta-glucuronidase, encoded by 1005419.3.2133_56.peg or 1005419.3.2134_56.peg.
- BILR M10 + H2O -> BILR 355 + D-glucuronate + H+ in the cytosol. BILR M10 beta-glucuronidase, encoded by 1005419.3.2133_56.peg or 1005419.3.2134_56.peg.
- BILR M12 + H2O -> BILR M7 + D-glucuronate + H+ in the cytosol. BILR M12 beta-glucuronidase, encoded by 1005419.3.2133_56.peg or 1005419.3.2134_56.peg.
- BILR M15 + H2O -> BILR M14 + D-glucuronate + H+ in the cytosol. BILR M15 beta-glucuronidase, encoded by 1005419.3.2133_56.peg or 1005419.3.2134_56.peg.
- BILR M16 + H2O -> BILR 355 + D-glucuronate + H+ in the cytosol. BILR M16 beta-glucuronidase, encoded by 1005419.3.2133_56.peg or 1005419.3.2134_56.peg.
- Bosentan Glucuronide + H2O -> Bosentan + D-glucuronate + H+ in the cytosol. Bosentan Glucuronide beta-glucuronidase, encoded by 1005419.3.2133_56.peg or 1005419.3.2134_56.peg.
- Benzoic Acid Glucuronide + H2O -> benzoate + D-glucuronate + H+ in the cytosol. Benzoic Acid Glucuronide beta-glucuronidase, encoded by 1005419.3.2133_56.peg or 1005419.3.2134_56.peg.
- Chloramphenicol [periplasm] + H+ [cytosol] + NADPH [cytosol] <-> H2O [cytosol] + NADP+ [cytosol] + Nitrosochloramphenicol [periplasm]. Chloramphenicol Microbiota nitroreduction, periplasmatic, no gene assigned.
- S-carboxy ibuprofen glucuronide + H2O -> S-carboxy ibuprofen + D-glucuronate + H+ in the cytosol. S-carboxy ibuprofen beta-glucuronidase, encoded by 1005419.3.2133_56.peg or 1005419.3.2134_56.peg.
- Carbamazepine Glucuronide + H2O -> Carbamazepine + D-glucuronate in the cytosol. Carbamazepine Glucuronide beta-glucuronidase, encoded by 1005419.3.2133_56.peg or 1005419.3.2134_56.peg.
- 4 H+ [cytosol] + 0.5 O2 [cytosol] + Ubiquinol-8 [cytosol] -> H2O [cytosol] + 4 H+ [periplasm] + Ubiquinone-8 [cytosol]. Cytochrome Cbb3 oxidase (Ubiquinol), periplasmatic, no gene assigned.
- CD6168 Glucuronide + H2O -> CD6168 + D-glucuronate + 2 H+ in the cytosol. CD6168 Glucuronide beta-glucuronidase, encoded by 1005419.3.2133_56.peg or 1005419.3.2134_56.peg.
- Chloramphenicol 3-Glucuronide + H2O -> Chloramphenicol + D-glucuronate in the cytosol. Chloramphenicol 3-Glucuronide beta-glucuronidase, encoded by 1005419.3.2133_56.peg or 1005419.3.2134_56.peg.
- Carboxycelecoxib Glucuronide + H2O -> Carboxycelecoxib + D-glucuronate + H+ in the cytosol. Carboxycelecoxib Glucuronide beta-glucuronidase, encoded by 1005419.3.2133_56.peg or 1005419.3.2134_56.peg.
- Celecoxib Glucuronide + H2O -> Celecoxib + D-glucuronate in the cytosol. Celecoxib Glucuronide beta-glucuronidase, encoded by 1005419.3.2133_56.peg or 1005419.3.2134_56.peg.
- Clopidogrel Acyl-Beta-D-Glucuronide + H2O -> Clopidogrel Carboxylic Acid + D-glucuronate in the cytosol. Clopidogrel Acyl-Beta-D-Glucuronide beta-glucuronidase, encoded by 1005419.3.2133_56.peg or 1005419.3.2134_56.peg.
- cerivastatin-M1-glucuronide + H2O -> cerivastatin-M1 + D-glucuronate in the cytosol. cerivastatin-M1-glucuronide beta-glucuronidase, encoded by 1005419.3.2133_56.peg or 1005419.3.2134_56.peg.
- cerivastatin-M23-glucuronide + H2O -> cerivastatin-M23 + D-glucuronate in the cytosol. cerivastatin-M23-glucuronide beta-glucuronidase, encoded by 1005419.3.2133_56.peg or 1005419.3.2134_56.peg.
- Clonazepam [periplasm] + 3 H+ [cytosol] + 3 NADPH [cytosol] <-> 7-Aminoclonazepam [periplasm] + 2 H2O [cytosol] + 3 NADP+ [cytosol]. Clonazepam Microbiota nitroreduction, periplasmatic, no gene assigned.
- Deaminated Amiodarone Glucuronide (M14) + H2O -> Deaminated Amiodarone (M5) + D-glucuronate in the cytosol. Deaminated Amiodarone Glucuronide (M14) beta-glucuronidase, encoded by 1005419.3.2133_56.peg or 1005419.3.2134_56.peg.
- Diclofenac Acyl Glucuronide + H2O -> Diclofenac + D-glucuronate + H+ in the cytosol. Diclofenac Acyl Glucuronide beta-glucuronidase, encoded by 1005419.3.2133_56.peg or 1005419.3.2134_56.peg.
- Di-N-Desethylamiodarone Glucuronide Conjugate (DDEA_Glc) + H2O -> Di-N-Desethylamiodarone (DDEA) + D-glucuronate in the cytosol. Di-N-Desethylamiodarone Glucuronide Conjugate (DDEA_Glc) beta-glucuronidase, encoded by 1005419.3.2133_56.peg or 1005419.3.2134_56.peg.
- Desmethylastemozole Glucuronide + H2O -> Desmethylastemizole + D-glucuronate in the cytosol. Desmethylastemozole Glucuronide beta-glucuronidase, encoded by 1005419.3.2133_56.peg or 1005419.3.2134_56.peg.
- Digoxin 16-Glucuronide + H2O -> Digoxin + D-glucuronate + H+ in the cytosol. Digoxin 16-Glucuronide beta-glucuronidase, encoded by 1005419.3.2133_56.peg or 1005419.3.2134_56.peg.
- Deleobuvir Glucuronide + H2O -> Deleobuvir + D-glucuronate + 2 H+ in the cytosol. Deleobuvir Glucuronide beta-glucuronidase, encoded by 1005419.3.2133_56.peg or 1005419.3.2134_56.peg.
- Donepezil Metabolite M11 + H2O -> 6-O-Desmethyldonepezil + D-glucuronate in the cytosol. Donepezil Metabolite M11 beta-glucuronidase, encoded by 1005419.3.2133_56.peg or 1005419.3.2134_56.peg.
- Donepezil Metabolite M12 + H2O -> 5-O-Desmethyl Donepezil + D-glucuronate in the cytosol. Donepezil Metabolite M12 beta-glucuronidase, encoded by 1005419.3.2133_56.peg or 1005419.3.2134_56.peg.
- Donepezil Metabolite M13 + H2O -> Donepezil Metabolite M9 + D-glucuronate in the cytosol. Donepezil Metabolite M13 beta-glucuronidase, encoded by 1005419.3.2133_56.peg or 1005419.3.2134_56.peg.
- Donepezil Metabolite M14 + H2O -> Donepezil Metabolite M9 + D-glucuronate in the cytosol. Donepezil Metabolite M14 beta-glucuronidase, encoded by 1005419.3.2133_56.peg or 1005419.3.2134_56.peg.
- Etravarine Dihydroxylated Glucuronide + H2O -> Etravarine Dihydroxylated (M4, M5, M6) + D-glucuronate + H+ in the cytosol. Etravarine Dihydroxylated Glucuronide beta-glucuronidase, encoded by 1005419.3.2133_56.peg or 1005419.3.2134_56.peg.
- Dihydroxyvoriconazole Glucuronide + H2O -> Dihydroxyvoriconazole + D-glucuronate + H+ in the cytosol. Dihydroxyvoriconazole Glucuronide beta-glucuronidase, encoded by 1005419.3.2133_56.peg or 1005419.3.2134_56.peg.
- Dextrorphan O-Glucuronide + H2O -> Dextrorphan + D-glucuronate + H+ in the cytosol. Dextrorphan O-Glucuronide beta-glucuronidase, encoded by 1005419.3.2133_56.peg or 1005419.3.2134_56.peg.
- Efavirenz Glucuronide + H2O -> Efavirenz + D-glucuronate + H+ in the cytosol. Efavirenz Glucuronide beta-glucuronidase, encoded by 1005419.3.2133_56.peg or 1005419.3.2134_56.peg.
- Eltrombopag Glucuronide (M2) + H2O -> Eltrombopag + D-glucuronate + H+ in the cytosol. Eltrombopag Glucuronide (M2) beta-glucuronidase, encoded by 1005419.3.2133_56.peg or 1005419.3.2134_56.peg.
- Eltrombopag M4 (Glucuronide Conjugate) + H2O -> D-glucuronate + H+ + Sb_Y (Intermediate Of M4) in the cytosol. Eltrombopag M4 (Glucuronide Conjugate) beta-glucuronidase, encoded by 1005419.3.2133_56.peg or 1005419.3.2134_56.peg.
- 17beta-estradiol 3-glucosiduronic acid + H2O -> Estradiol c + D-glucuronate + H+ in the cytosol. Estradiol-17-glucuronide beta-glucuronidase, encoded by 1005419.3.2133_56.peg or 1005419.3.2134_56.peg.
- 16-Glucuronide-estriol + H2O -> Estriol c + D-glucuronate + H+ in the cytosol. Estriol-16-glucuronide beta-glucuronidase, encoded by 1005419.3.2133_56.peg or 1005419.3.2134_56.peg.
- estrone 3-glucosiduronic acid + H2O -> Estrone cytosol + D-glucuronate + H+ in the cytosol. Estrone-3-glucuronide beta-glucuronidase, encoded by 1005419.3.2133_56.peg or 1005419.3.2134_56.peg.
- Ezetimibe Glucuronide + H2O -> Ezetimibe + D-glucuronate in the cytosol. Ezetimibe Glucuronide beta-glucuronidase, encoded by 1005419.3.2133_56.peg or 1005419.3.2134_56.peg.
- 5-Fluorocytosine + H2O + H+ -> 5-Fluorouracil + Ammonium in the cytosol. Cytosine Deaminase (5-Fluorocytosine), encoded by 1005419.3.429.peg.
- 5-Fluorocytosine + H2O + H+ -> 5-Fluorouracil + Ammonium in the periplasm. Cytosine Deaminase (5-Fluorocytosine), periplasmatic, no gene assigned.
- fluvstatin-glucuronide + H2O -> fluvastatin + D-glucuronate in the cytosol. fluvstatin-glucuronide beta-glucuronidase, encoded by 1005419.3.2133_56.peg or 1005419.3.2134_56.peg.
- des-isopropyl-dihydro-fluvastatin-tetranor-glucuronide + H2O -> des-isopropyl-dihydro-fluvastatin-tetranor + D-glucuronate in the cytosol. des-isopropyl-dihydro-fluvastatin-tetranor-glucuronide beta-glucuronidase, encoded by 1005419.3.2133_56.peg or 1005419.3.2134_56.peg.
- Galantamine Glucuronide + H2O -> D-glucuronate + Galantamine in the cytosol. Galantamine Glucuronide beta-glucuronidase, encoded by 1005419.3.2133_56.peg or 1005419.3.2134_56.peg.
- Gemfibrozil 1-O-Beta-Glucuronide + H2O -> D-glucuronate + Gemfibrozil + H+ in the cytosol. Gemfibrozil 1-O-Beta-Glucuronide beta-glucuronidase, encoded by 1005419.3.2133_56.peg or 1005419.3.2134_56.peg.
- M3 Glucuronide + H2O -> D-glucuronate + Gemfibrozil M3 (Benzoic Acid Metabolite) + H+ in the cytosol. M3 Glucuronide beta-glucuronidase, encoded by 1005419.3.2133_56.peg or 1005419.3.2134_56.peg.